KBase model GCF_001941805.1: Reactions with no subsystem (part 1 of 2)
Organism: Acinetobacter junii
208 reactions and 180 genes.

reaction | equation | compartment | EC | gene rule | PMID
FACOAL160(ISO) | ATP + CoA + fa6 => PPi + AMP + fa6coa | cytosol | 6.2.1.3 | BVL33_RS15390 and BVL33_RS09810 and BVL33_RS00100 | -
isohexadecanoyl-1-acylglycerol-3-phosphate O-acyltransferase | fa6coa + 1-isohexadecanoyl-sn-glycerol 3-phosphate => CoA + H+ + 1,2-diisohexadecanoyl-sn-glycerol 3-phosphate | cytosol | 2.3.1.51 | BVL33_RS13885 and BVL33_RS03850 | -
isohexadecanoyl-phosphatidate cytidylyltransferase | CTP + 1,2-diisohexadecanoyl-sn-glycerol 3-phosphate <=> PPi + H+ + CDP-1,2-diisohexadecanoylglycerol | cytosol | 2.7.7.41 | BVL33_RS09290 | -
isohexadecanoyl-CDPdiacylglycerol-serine O-phosphatidyltransferase | L-Serine + CDP-1,2-diisohexadecanoylglycerol => CMP + 2 H+ + Diisohexadecanoylphosphatidylserine | cytosol | 2.7.8.8 | BVL33_RS15000 | -
isohexadecanoyl-phosphatidylserine decarboxylase | 2 H+ + Diisohexadecanoylphosphatidylserine <=> CO2 + Diisohexadecanoylphosphatidylethanolamine | cytosol | 4.1.1.65 | BVL33_RS01825 | -
isohexadecanoyl-CDPdiacylglycerol:sn-glycerol-3-phosphate 3-phosphatidyltransferase | Glycerol-3-phosphate + CDP-1,2-diisohexadecanoylglycerol <=> CMP + Diisohexadecanoylphosphatidylglycerophosphate | cytosol | 2.7.8.5 | BVL33_RS15850 | -
isohexadecanoyl-Phosphatidylglycerophosphate phosphohydrolase | H2O + Diisohexadecanoylphosphatidylglycerophosphate => Phosphate + H+ + Diisohexadecanoylphosphatidylglycerol | cytosol | 3.1.3.27 | BVL33_RS01765 | -
isohexadecanoyl-cardiolipin synthase | 2 Diisohexadecanoylphosphatidylglycerol <=> Glycerol + Isohexadecanoylcardiolipin (B. subtilis) | cytosol | - | BVL33_RS03855 | -
stearoyl-cardiolipin synthase | 2 Phosphatidylglycerol dioctadecanoyl <=> Glycerol + Stearoylcardiolipin (B. subtilis) | cytosol | - | BVL33_RS03855 | -
isoheptadecanoyl-cardiolipin synthase | 2 Diisoheptadecanoylphosphatidylglycerol <=> Glycerol + Isoheptadecanoylcardiolipin (B. subtilis) | cytosol | - | BVL33_RS03855 | -
anteisoheptadecanoyl-cardiolipin synthase | 2 Dianteisoheptadecanoylphosphatidylglycerol <=> Glycerol + Anteisoheptadecanoylcardiolipin (B. subtilis) | cytosol | - | BVL33_RS03855 | -
myristoyl-cardiolipin synthase | 2 Phosphatidylglycerol ditetradecanoyl <=> Glycerol + Myristoylcardiolipin (B. subtilis) | cytosol | - | BVL33_RS03855 | -
isopentadecanoyl-cardiolipin synthase | 2 Diisopentadecanoylphosphatidylglycerol <=> Glycerol + Isopentadecanoylcardiolipin (B. subtilis) | cytosol | - | BVL33_RS03855 | -
palmitoyl-cardiolipin synthase | 2 Phosphatidylglycerol dihexadecanoyl <=> Glycerol + Palmitoylcardiolipin (B. subtilis) | cytosol | - | BVL33_RS03855 | -
isotetradecanoyl-cardiolipin synthase | 2 Diisotetradecanoylphosphatidylglycerol <=> Glycerol + Isotetradecanoylcardiolipin (B. subtilis) | cytosol | - | BVL33_RS03855 | -
anteisopentadecanoyl-cardiolipin synthase | 2 Dianteisopentadecanoylphosphatidylglycerol <=> Glycerol + Anteisopentadecanoylcardiolipin (B. subtilis) | cytosol | - | BVL33_RS03855 | -
GramNegativeBiomass auto biomass | 35.5403 H2O + 40.1102 ATP + 0.00309647 NAD + 0.00309647 NADP + 0.00309647 CoA + 0.00309647 FAD + 0.00309647 Pyridoxal phosphate + 0.00309647 S-Adenosyl-L-methionine + 0.219088 L-Glutamate + 0.00309647 Heme + 0.00309647 Mn2+ + 0.50987 Glycine + 0.00309647 Zn2+ + 0.427934 L-Alanine + 0.135407 GTP + 0.285438 L-Lysine + 0.200831 L-Aspartate + 0.00309647 GSH + 0.00309647 Sulfate + 0.246697 L-Arginine + 0.0841036 CTP + 0.219088 L-Glutamine + 0.179456 L-Serine + 0.00309647 TPP + 0.00309647 Cu2+ + 0.127801 L-Methionine + 0.0908319 UTP + 0.00309647 Ca2+ + 0.0472019 L-Tryptophan + 0.154519 L-Phenylalanine + 0.120677 L-Tyrosine + 0.0761465 L-Cysteine + 0.00309647 Tetrahydrofolate + 0.00309647 Cl- + 0.375389 L-Leucine + 0.0196757 dATP + 0.00309647 Putrescine + 0.0792636 L-Histidine + 0.184355 L-Proline + 0.200831 L-Asparagine + 0.00309647 Co2+ + 0.352233 L-Valine + 0.211073 L-Threonine + 0.00309647 Calomide + 0.00309647 10-Formyltetrahydrofolate + 0.00309647 K+ + 0.00309647 Riboflavin + 0.0123694 dGTP + 0.00309647 Mg + 0.00309647 Spermidine + 0.241799 L-Isoleucine + 0.00309647 5-Methyltetrahydrofolate + 0.0123694 dCTP + 0.0196757 TTP + 0.00309647 Siroheme + 0.0250106 Bactoprenyl diphosphate + 0.00309647 Fe2+ + 0.00309647 fe3 + 0.00309647 ACP + 0.00309647 2-Demethylmenaquinone 8 + 0.0250106 core oligosaccharide lipid A + 0.00309647 Menaquinone 8 + 0.010648 phosphatidylethanolamine dioctadecanoyl + 0.010648 Phosphatidylglycerol dioctadecanoyl + 0.00309647 Ubiquinone-8 + 0.0250106 Peptidoglycan polymer (n subunits) + 0.010648 Diisoheptadecanoylphosphatidylethanolamine + 0.010648 Dianteisoheptadecanoylphosphatidylethanolamine + 0.010648 Diisoheptadecanoylphosphatidylglycerol + 0.010648 Dianteisoheptadecanoylphosphatidylglycerol + 0.010648 Stearoylcardiolipin (B. subtilis) + 0.010648 Isoheptadecanoylcardiolipin (B. subtilis) + 0.010648 Anteisoheptadecanoylcardiolipin (B. subtilis) + Protein biosynthesis + DNA replication + RNA transcription => 40 ADP + 39.9969 Phosphate + 0.484608 PPi + 40 H+ + 0.00309647 Dimethylbenzimidazole + 0.00309647 Cobinamide + Biomass + 0.00309647 apo-ACP + 0.0250106 Peptidoglycan polymer (n-1 subunits) | cytosol | - | - | -
Peptidoglycan subunit synthesis | Undecaprenyl-diphospho-N-acetylmuramoyl--N-acetylglucosamine-L-ala-D-glu-meso-2-6-diaminopimeloyl-D-ala-D-ala + Peptidoglycan polymer (n-1 subunits) <=> Bactoprenyl diphosphate + Peptidoglycan polymer (n subunits) | cytosol | - | BVL33_RS02805 and BVL33_RS10770 | -
isohexadecanoyl-Diacylglycerol kinase | ATP + 1,2-Diisohexadecanoyl-sn-glycerol <=> ADP + 1,2-diisohexadecanoyl-sn-glycerol 3-phosphate | cytosol | 2.7.1.107 | BVL33_RS13185 | -
isohexadecanoyl-glycerol-3-phosphate O-acyltransferase | Glycerol-3-phosphate + fa6coa => CoA + 1-isohexadecanoyl-sn-glycerol 3-phosphate | cytosol | 2.3.1.15 | BVL33_RS03325 | -
14-methyl-pentadecanoyl-ACP:[acyl-carrier-protein] transferase | CoA + 2 H+ + 14-methyl-pentadecanoyl-ACP <=> fa6coa + ACP | cytosol | 2.3.1.0 | BVL33_RS05735 | -
[Acyl-carrier-protein] acetyltransferase | CoA + Myristoyl-ACP <=> Myristoyl-CoA + ACP | cytosol | - | BVL33_RS05735 | -
myristoyl-glycerol-3-phosphate O-acyltransferase | Glycerol-3-phosphate + Myristoyl-CoA => CoA + 1-tetradecanoyl-sn-glycerol 3-phosphate | cytosol | 2.3.1.15 | BVL33_RS03325 | -
myristoyl-1-acylglycerol-3-phosphate O-acyltransferase | H+ + Myristoyl-CoA + 1-tetradecanoyl-sn-glycerol 3-phosphate => CoA + 1,2-ditetradecanoyl-sn-glycerol 3-phosphate | cytosol | 2.3.1.51 | BVL33_RS13885 and BVL33_RS03850 | -
stearyl-ACP:[acyl-carrier-protein] transferase | CoA + H+ + Octodecanoyl-ACP <=> strcoa + ACP | cytosol | 2.3.1.3 | BVL33_RS05735 | -
stearoyl-1-acylglycerol-3-phosphate O-acyltransferase | H+ + strcoa + 1-octadecanoyl-sn-glycerol 3-phosphate => CoA + 1,2-dioctadecanoyl-sn-glycerol 3-phosphate | cytosol | 2.3.1.51 | BVL33_RS13885 and BVL33_RS03850 | -
13-methyl-tetra-decanoyl-ACP:[acyl-carrier-protein] transferase | CoA + 2 H+ + 13-methyl-tetra-decanoyl-ACP <=> fa3coa + ACP | cytosol | 2.3.1.0 | BVL33_RS05735 | -
isopentadecanoyl-glycerol-3-phosphate O-acyltransferase | Glycerol-3-phosphate + fa3coa => CoA + 1-isopentadecanoyl-sn-glycerol 3-phosphate | cytosol | 2.3.1.15 | BVL33_RS03325 | -
isopentadecanoyl-1-acylglycerol-3-phosphate O-acyltransferase | fa3coa + 1-isopentadecanoyl-sn-glycerol 3-phosphate => CoA + H+ + 1,2-diisopentadecanoyl-sn-glycerol 3-phosphate | cytosol | 2.3.1.51 | BVL33_RS13885 and BVL33_RS03850 | -
isopentadecanoyl-Diacylglycerol kinase | ATP + 1,2-Diisopentadecanoyl-sn-glycerol <=> ADP + 1,2-diisopentadecanoyl-sn-glycerol 3-phosphate | cytosol | 2.7.1.107 | BVL33_RS13185 | -
isopentadecanoyl-phosphatidate cytidylyltransferase | CTP + 1,2-diisopentadecanoyl-sn-glycerol 3-phosphate <=> PPi + H+ + CDP-1,2-diisopentadecanoylglycerol | cytosol | 2.7.7.41 | BVL33_RS09290 | -
isopentadecanoyl-CDPdiacylglycerol:sn-glycerol-3-phosphate 3-phosphatidyltransferase | Glycerol-3-phosphate + CDP-1,2-diisopentadecanoylglycerol <=> CMP + Diisopentadecanoylphosphatidylglycerophosphate | cytosol | 2.7.8.5 | BVL33_RS15850 | -
isopentadecanoyl-Phosphatidylglycerophosphate phosphohydrolase | H2O + Diisopentadecanoylphosphatidylglycerophosphate => Phosphate + H+ + Diisopentadecanoylphosphatidylglycerol | cytosol | 3.1.3.27 | BVL33_RS01765 | -
isopentadecanoyl-CDPdiacylglycerol-serine O-phosphatidyltransferase | L-Serine + CDP-1,2-diisopentadecanoylglycerol => CMP + 2 H+ + Diisopentadecanoylphosphatidylserine | cytosol | 2.7.8.8 | BVL33_RS15000 | -
isopentadecanoyl-phosphatidylserine decarboxylase | 2 H+ + Diisopentadecanoylphosphatidylserine <=> CO2 + Diisopentadecanoylphosphatidylethanolamine | cytosol | 4.1.1.65 | BVL33_RS01825 | -
2-methylbutanoyl-CoA:[acyl-carrier-protein] transferase | 2-Methylbutyryl-CoA + ACP <=> CoA + H+ + 2-methylbutyryl-ACP | cytosol | 2.3.1.0 | BVL33_RS05735 | -
4-methyl-3-oxo-hexanoyl-ACP:malonyl-[acyl-carrier-protein] C-acyltransferase (decarboxylating) | Malonyl-acyl-carrierprotein- + 2-methylbutyryl-ACP => CO2 + ACP + 4-methyl-3-oxo-hexanoyl-ACP | cytosol | 2.3.1.0 | BVL33_RS08520 | -
2-methylpropionyl-CoA:[acyl-carrier-protein] transferase | Isobutyryl-CoA + ACP <=> CoA + H+ + isobutyryl-ACP | cytosol | 2.3.1.0 | BVL33_RS05735 | -
2-methylpropionyl-ACP:malonyl-[acyl-carrier-protein] C-acyltransferase (decarboxylating) | Malonyl-acyl-carrierprotein- + isobutyryl-ACP => CO2 + ACP + 4-methyl-3-oxo-pentanoyl-ACP | cytosol | 2.3.1.0 | BVL33_RS08520 | -
14-methyl-hexa-decanoyl-ACP:[acyl-carrier-protein] transferase | CoA + 2 H+ + 14-methyl-hexa-decanoyl-ACP <=> fa12coa + ACP | cytosol | 2.3.1.0 | BVL33_RS05735 | -
anteisoheptadecanoyl-1-acylglycerol-3-phosphate O-acyltransferase | fa12coa + 1-anteisoheptadecanoyl-sn-glycerol 3-phosphate => CoA + H+ + 1,2-dianteisoheptadecanoyl-sn-glycerol 3-phosphate | cytosol | 2.3.1.51 | BVL33_RS03850 and BVL33_RS13885 | -
anteisoheptadecanoyl-Diacylglycerol kinase | ATP + 1,2-Dianteisoheptadecanoyl-sn-glycerol <=> ADP + 1,2-dianteisoheptadecanoyl-sn-glycerol 3-phosphate | cytosol | 2.7.1.107 | BVL33_RS13185 | -
anteisoheptadecanoyl-phosphatidate cytidylyltransferase | CTP + 1,2-dianteisoheptadecanoyl-sn-glycerol 3-phosphate <=> PPi + H+ + CDP-1,2-dianteisoheptadecanoylglycerol | cytosol | 2.7.7.41 | BVL33_RS09290 | -
anteisoheptadecanoyl-CDPdiacylglycerol-serine O-phosphatidyltransferase | L-Serine + CDP-1,2-dianteisoheptadecanoylglycerol => CMP + 2 H+ + Dianteisoheptadecanoylphosphatidylserine | cytosol | 2.7.8.8 | BVL33_RS15000 | -
anteisoheptadecanoyl-phosphatidylserine decarboxylase | 2 H+ + Dianteisoheptadecanoylphosphatidylserine <=> CO2 + Dianteisoheptadecanoylphosphatidylethanolamine | cytosol | 4.1.1.65 | BVL33_RS01825 | -
anteisoheptadecanoyl-CDPdiacylglycerol:sn-glycerol-3-phosphate 3-phosphatidyltransferase | Glycerol-3-phosphate + CDP-1,2-dianteisoheptadecanoylglycerol <=> CMP + Dianteisoheptadecanoylphosphatidylglycerophosphate | cytosol | 2.7.8.5 | BVL33_RS15850 | -
anteisoheptadecanoyl-Phosphatidylglycerophosphate phosphohydrolase | H2O + Dianteisoheptadecanoylphosphatidylglycerophosphate => Phosphate + H+ + Dianteisoheptadecanoylphosphatidylglycerol | cytosol | 3.1.3.27 | BVL33_RS01765 | -
anteisoheptadecanoyl-glycerol-3-phosphate O-acyltransferase | Glycerol-3-phosphate + fa12coa => CoA + 1-anteisoheptadecanoyl-sn-glycerol 3-phosphate | cytosol | 2.3.1.15 | BVL33_RS03325 | -
12-methyl-tetra-decanoyl-ACP:[acyl-carrier-protein] transferase | CoA + 2 H+ + 12-methyl-tetra-decanoyl-ACP <=> fa4coa + ACP | cytosol | 2.3.1.0 | BVL33_RS05735 | -
anteisopentadecanoyl-glycerol-3-phosphate O-acyltransferase | Glycerol-3-phosphate + fa4coa => CoA + 1-anteisopentadecanoyl-sn-glycerol 3-phosphate | cytosol | 2.3.1.15 | BVL33_RS03325 | -
anteisopentadecanoyl-1-acylglycerol-3-phosphate O-acyltransferase | fa4coa + 1-anteisopentadecanoyl-sn-glycerol 3-phosphate => CoA + H+ + 1,2-dianteisopentadecanoyl-sn-glycerol 3-phosphate | cytosol | 2.3.1.51 | BVL33_RS03850 and BVL33_RS13885 | -
anteisopentadecanoyl-phosphatidate cytidylyltransferase | CTP + 1,2-dianteisopentadecanoyl-sn-glycerol 3-phosphate <=> PPi + H+ + CDP-1,2-dianteisopentadecanoylglycerol | cytosol | 2.7.7.41 | BVL33_RS09290 | -
anteisopentadecanoyl-CDPdiacylglycerol-serine O-phosphatidyltransferase | L-Serine + CDP-1,2-dianteisopentadecanoylglycerol => CMP + 2 H+ + Dianteisopentadecanoylphosphatidylserine | cytosol | 2.7.8.8 | BVL33_RS15000 | -
anteisopentadecanoyl-phosphatidylserine decarboxylase | 2 H+ + Dianteisopentadecanoylphosphatidylserine <=> CO2 + Dianteisopentadecanoylphosphatidylethanolamine | cytosol | 4.1.1.65 | BVL33_RS01825 | -
anteisopentadecanoyl-CDPdiacylglycerol:sn-glycerol-3-phosphate 3-phosphatidyltransferase | Glycerol-3-phosphate + CDP-1,2-dianteisopentadecanoylglycerol <=> CMP + Dianteisopentadecanoylphosphatidylglycerophosphate | cytosol | 2.7.8.5 | BVL33_RS15850 | -
anteisopentadecanoyl-Phosphatidylglycerophosphate phosphohydrolase | H2O + Dianteisopentadecanoylphosphatidylglycerophosphate => Phosphate + H+ + Dianteisopentadecanoylphosphatidylglycerol | cytosol | 3.1.3.27 | BVL33_RS01765 | -
anteisopentadecanoyl-Diacylglycerol kinase | ATP + 1,2-Dianteisopentadecanoyl-sn-glycerol <=> ADP + 1,2-dianteisopentadecanoyl-sn-glycerol 3-phosphate | cytosol | 2.7.1.107 | BVL33_RS13185 | -
12-methyl-tridecanoyl-ACP:[acyl-carrier-protein] transferase | CoA + 2 H+ + 12-methyl-tridecanoyl-ACP <=> fa1coa + ACP | cytosol | 2.3.1.0 | BVL33_RS05735 | -
isotetradecanoyl-1-acylglycerol-3-phosphate O-acyltransferase | fa1coa + 1-isotetradecanoyl-sn-glycerol 3-phosphate => CoA + H+ + 1,2-diisotetradecanoyl-sn-glycerol 3-phosphate | cytosol | 2.3.1.51 | BVL33_RS13885 and BVL33_RS03850 | -
isotetradecanoyl-phosphatidate cytidylyltransferase | CTP + 1,2-diisotetradecanoyl-sn-glycerol 3-phosphate <=> PPi + H+ + CDP-1,2-diisotetradecanoylglycerol | cytosol | 2.7.7.41 | BVL33_RS09290 | -
isotetradecanoyl-CDPdiacylglycerol-serine O-phosphatidyltransferase | L-Serine + CDP-1,2-diisotetradecanoylglycerol => CMP + 2 H+ + Diisotetradecanoylphosphatidylserine | cytosol | 2.7.8.8 | BVL33_RS15000 | -
isotetradecanoyl-phosphatidylserine decarboxylase | 2 H+ + Diisotetradecanoylphosphatidylserine <=> CO2 + Diisotetradecanoylphosphatidylethanolamine | cytosol | 4.1.1.65 | BVL33_RS01825 | -
isotetradecanoyl-CDPdiacylglycerol:sn-glycerol-3-phosphate 3-phosphatidyltransferase | Glycerol-3-phosphate + CDP-1,2-diisotetradecanoylglycerol <=> CMP + Diisotetradecanoylphosphatidylglycerophosphate | cytosol | 2.7.8.5 | BVL33_RS15850 | -
isotetradecanoyl-Phosphatidylglycerophosphate phosphohydrolase | H2O + Diisotetradecanoylphosphatidylglycerophosphate => Phosphate + H+ + Diisotetradecanoylphosphatidylglycerol | cytosol | 3.1.3.27 | BVL33_RS01765 | -
isotetradecanoyl-Diacylglycerol kinase | ATP + 1,2-Diisotetradecanoyl-sn-glycerol <=> ADP + 1,2-diisotetradecanoyl-sn-glycerol 3-phosphate | cytosol | 2.7.1.107 | BVL33_RS13185 | -
isotetradecanoyl-glycerol-3-phosphate O-acyltransferase | Glycerol-3-phosphate + fa1coa => CoA + 1-isotetradecanoyl-sn-glycerol 3-phosphate | cytosol | 2.3.1.15 | BVL33_RS03325 | -
15-methyl-hexa-decanoyl-ACP:[acyl-carrier-protein] transferase | CoA + 2 H+ + 15-methyl-hexa-decanoyl-ACP <=> fa11coa + ACP | cytosol | 2.3.1.0 | BVL33_RS05735 | -
isoheptadecanoyl-glycerol-3-phosphate O-acyltransferase | Glycerol-3-phosphate + fa11coa => CoA + 1-isoheptadecanoyl-sn-glycerol 3-phosphate | cytosol | 2.3.1.15 | BVL33_RS03325 | -
isoheptadecanoyl-1-acylglycerol-3-phosphate O-acyltransferase | fa11coa + 1-isoheptadecanoyl-sn-glycerol 3-phosphate => CoA + H+ + 1,2-diisoheptadecanoyl-sn-glycerol 3-phosphate | cytosol | 2.3.1.51 | BVL33_RS03850 and BVL33_RS13885 | -
isoheptadecanoyl-Diacylglycerol kinase | ATP + 1,2-Diisoheptadecanoyl-sn-glycerol <=> ADP + 1,2-diisoheptadecanoyl-sn-glycerol 3-phosphate | cytosol | 2.7.1.107 | BVL33_RS13185 | -
isoheptadecanoyl-phosphatidate cytidylyltransferase | CTP + 1,2-diisoheptadecanoyl-sn-glycerol 3-phosphate <=> PPi + H+ + CDP-1,2-diisoheptadecanoylglycerol | cytosol | 2.7.7.41 | BVL33_RS09290 | -
isoheptadecanoyl-CDPdiacylglycerol-serine O-phosphatidyltransferase | L-Serine + CDP-1,2-diisoheptadecanoylglycerol => CMP + 2 H+ + Diisoheptadecanoylphosphatidylserine | cytosol | 2.7.8.8 | BVL33_RS15000 | -
isoheptadecanoyl-phosphatidylserine decarboxylase | 2 H+ + Diisoheptadecanoylphosphatidylserine <=> CO2 + Diisoheptadecanoylphosphatidylethanolamine | cytosol | 4.1.1.65 | BVL33_RS01825 | -
isoheptadecanoyl-CDPdiacylglycerol:sn-glycerol-3-phosphate 3-phosphatidyltransferase | Glycerol-3-phosphate + CDP-1,2-diisoheptadecanoylglycerol <=> CMP + Diisoheptadecanoylphosphatidylglycerophosphate | cytosol | 2.7.8.5 | BVL33_RS15850 | -
isoheptadecanoyl-Phosphatidylglycerophosphate phosphohydrolase | H2O + Diisoheptadecanoylphosphatidylglycerophosphate => Phosphate + H+ + Diisoheptadecanoylphosphatidylglycerol | cytosol | 3.1.3.27 | BVL33_RS01765 | -
3-methylbutanoyl-CoA:[acyl-carrier-protein] transferase | Isovaleryl-CoA + ACP <=> CoA + H+ + isovaleryl-ACP | cytosol | 2.3.1.0 | BVL33_RS05735 | -
3-methylbutanoyl-ACP:malonyl-[acyl-carrier-protein] C-acyltransferase (decarboxylating) | Malonyl-acyl-carrierprotein- + isovaleryl-ACP => CO2 + ACP + 5-methyl-3-oxo-hexanoyl-ACP | cytosol | 2.3.1.0 | BVL33_RS08520 | -
[Acyl-carrier-protein] acetyltransferase | Lauroyl-CoA + ACP => CoA + Dodecanoyl-ACP | cytosol | - | - | -
5-methyl-3-oxo-hexanoyl-ACP:NADP+ oxidoreductase | NADPH + H+ + 5-methyl-3-oxo-hexanoyl-ACP <=> NADP + 5-methyl-3-hydroxy-hexanoyl-ACP | cytosol | 1.1.1.0 | BVL33_RS05740 and BVL33_RS05765 and BVL33_RS01580 and BVL33_RS11700 and BVL33_RS04660 and BVL33_RS13800 | -
5-methyl-3-hydroxy-hexanoyl-ACP hydro-lyase | 5-methyl-3-hydroxy-hexanoyl-ACP => H2O + 5-methyl-trans-hex-2-enoyl-ACP | cytosol | 4.2.1.0 | - | -
5-methyl-trans-hex-2-enoyl-ACP:NAD+ oxidoreductase (A-specific) | NADH + H+ + 5-methyl-trans-hex-2-enoyl-ACP => NAD + 5-methyl-hexanoyl-ACP | cytosol | 1.3.1.0 | BVL33_RS04045 | -
5-methyl-hexanoyl-ACP:malonyl-[acyl-carrier-protein] C-acyltransferase (decarboxylating) | Malonyl-acyl-carrierprotein- + 5-methyl-hexanoyl-ACP => CO2 + ACP + 7-methyl-3-oxo-octanoyl-ACP | cytosol | 2.3.1.0 | BVL33_RS08520 | -
7-methyl-3-oxo-octanoyl-ACP:NADP+ oxidoreductase | NADPH + H+ + 7-methyl-3-oxo-octanoyl-ACP <=> NADP + 7-methyl-3-hydroxy-octanoyl-ACP | cytosol | 1.1.1.0 | BVL33_RS05740 and BVL33_RS05765 and BVL33_RS11700 and BVL33_RS01580 and BVL33_RS04660 and BVL33_RS13800 | -
7-methyl-3-hydroxy-octanoyl-ACP hydro-lyase | 7-methyl-3-hydroxy-octanoyl-ACP => H2O + 7-methyl-trans-oct-2-enoyl-ACP | cytosol | 4.2.1.0 | - | -
7-methyl-trans-oct-2-enoyl-ACP:NAD+ oxidoreductase (A-specific) | NADH + H+ + 7-methyl-trans-oct-2-enoyl-ACP => NAD + 7-methyl-octanoyl-ACP | cytosol | 1.3.1.0 | BVL33_RS04045 | -
7-methyl-octanoyl-ACP:malonyl-[acyl-carrier-protein] C-acyltransferase (decarboxylating) | Malonyl-acyl-carrierprotein- + 7-methyl-octanoyl-ACP => CO2 + ACP + 9-methyl-3-oxo-decanoyl-ACP | cytosol | 2.3.1.0 | BVL33_RS08520 | -
9-methyl-3-oxo-decanoyl-ACP:NADP+ oxidoreductase | NADPH + H+ + 9-methyl-3-oxo-decanoyl-ACP <=> NADP + 9-methyl-3-hydroxy-decanoyl-ACP | cytosol | 1.1.1.0 | BVL33_RS05740 and BVL33_RS05765 and BVL33_RS11700 and BVL33_RS01580 and BVL33_RS04660 and BVL33_RS13800 | -
9-methyl-3-hydroxy-decanoyl-ACP hydro-lyase | 9-methyl-3-hydroxy-decanoyl-ACP => H2O + 9-methyl-trans-dec-2-enoyl-ACP | cytosol | 4.2.1.0 | - | -
9-methyl-trans-dec-2-enoyl-ACP:NAD+ oxidoreductase (A-specific) | NADH + H+ + 9-methyl-trans-dec-2-enoyl-ACP => NAD + 9-methyl-decanoyl-ACP | cytosol | 1.3.1.0 | BVL33_RS04045 | -
9-methyl-decanoyl-ACP:malonyl-[acyl-carrier-protein] C-acyltransferase (decarboxylating) | Malonyl-acyl-carrierprotein- + 9-methyl-decanoyl-ACP => CO2 + ACP + 11-methyl-3-oxo-dodecanoyl-ACP | cytosol | 2.3.1.0 | BVL33_RS08520 | -
11-methyl-3-oxo-dodecanoyl-ACP:NADP+ oxidoreductase | NADPH + H+ + 11-methyl-3-oxo-dodecanoyl-ACP <=> NADP + 11-methyl-3-hydroxy-dodecanoyl-ACP | cytosol | 1.1.1.0 | BVL33_RS05740 and BVL33_RS05765 and BVL33_RS11700 and BVL33_RS01580 and BVL33_RS04660 and BVL33_RS13800 | -
11-methyl-3-hydroxy-dodecanoyl-ACP hydro-lyase | 11-methyl-3-hydroxy-dodecanoyl-ACP => H2O + 11-methyl-trans-dodec-2-enoyl-ACP | cytosol | 4.2.1.0 | - | -
11-methyl-trans-dodec-2-enoyl-ACP:NAD+ oxidoreductase (A-specific) | NADH + H+ + 11-methyl-trans-dodec-2-enoyl-ACP => NAD + 11-methyl-dodecanoyl-ACP | cytosol | 1.3.1.0 | BVL33_RS04045 | -
11-methyl-dodecanoyl-ACP:malonyl-[acyl-carrier-protein] C-acyltransferase (decarboxylating) | Malonyl-acyl-carrierprotein- + 11-methyl-dodecanoyl-ACP => CO2 + ACP + 13-methyl-3-oxo-tetra-decanoyl-ACP | cytosol | 2.3.1.0 | BVL33_RS08520 | -
13-methyl-3-oxo-tetra-decanoyl-ACP:NADP+ oxidoreductase | NADPH + H+ + 13-methyl-3-oxo-tetra-decanoyl-ACP <=> NADP + 13-methyl-3-hydroxy-tetra-decanoyl-ACP | cytosol | 1.1.1.0 | BVL33_RS05740 and BVL33_RS05765 and BVL33_RS11700 and BVL33_RS01580 and BVL33_RS04660 and BVL33_RS13800 | -
13-methyl-3-hydroxy-tetra-decanoyl-ACP hydro-lyase | 13-methyl-3-hydroxy-tetra-decanoyl-ACP => H2O + 13-methyl-trans-tetra-dec-2-enoyl-ACP | cytosol | 4.2.1.0 | - | -
13-methyl-trans-tetra-dec-2-enoyl-ACP:NAD+ oxidoreductase (A-specific) | NADH + H+ + 13-methyl-trans-tetra-dec-2-enoyl-ACP => NAD + 13-methyl-tetra-decanoyl-ACP | cytosol | 1.3.1.0 | BVL33_RS04045 | -
13-methyl-tetra-decanoyl-ACP:malonyl-[acyl-carrier-protein] C-acyltransferase (decarboxylating) | Malonyl-acyl-carrierprotein- + 13-methyl-tetra-decanoyl-ACP => CO2 + ACP + 15-methyl-3-oxo-hexa-decanoyl-ACP | cytosol | 2.3.1.0 | BVL33_RS08520 | -
15-methyl-3-oxo-hexa-decanoyl-ACP:NADP+ oxidoreductase | NADPH + H+ + 15-methyl-3-oxo-hexa-decanoyl-ACP <=> NADP + 15-methyl-3-hydroxy-hexa-decanoyl-ACP | cytosol | 1.1.1.0 | BVL33_RS05740 and BVL33_RS05765 and BVL33_RS11700 and BVL33_RS01580 and BVL33_RS04660 and BVL33_RS13800 | -